SRR9219891.asm1 (Gibbons-Lab/2021_microbiome_course_data): Lipids
Organism: an organism or community that the file does not name
9 reactions and 11 genes.
The model file names no subsystems; reactions are grouped by the subsystem or pathway that their identifiers have in BiGG, VMH, KEGG or MetaCyc, so a group may be only a fragment of its pathway.

reaction | equation | compartment | EC | gene rule | PMID
Acetyl CoA C acyltransferase  decanoyl CoA | Acetyl-CoA + Decanoyl CoA <=> 3-Oxododecanoyl-CoA + Coenzyme A | cytosol | 2.3.1.16 | k141_97_94 | -
Acetyl CoA C acyltransferase  dodecanoyl CoA | Acetyl-CoA + Dodecanoyl CoA n C120CoA <=> 3-Oxotetradecanoyl-CoA + Coenzyme A | cytosol | - | k141_97_94 | -
Acyl CoA dehydrogenase  decanoyl CoA | Decanoyl CoA + Nicotinamide adenine dinucleotide <=> Trans-Dec-2-enoyl-CoA + H+ + Nicotinamide adenine dinucleotide - reduced | cytosol | 1.3.99.3 | k141_76_77 | -
Acyl CoA dehydrogenase  dodecanoyl CoA | Dodecanoyl CoA n C120CoA + Nicotinamide adenine dinucleotide <=> H+ + Nicotinamide adenine dinucleotide - reduced + Trans Dodec 2 enoyl CoA | cytosol | - | k141_76_77 | -
3 hydroxyacyl CoA dehydratase  3 hydroxydodecanoyl CoA | (S)-3-Hydroxydodecanoyl-CoA <=> H2O + Trans Dodec 2 enoyl CoA | cytosol | 4.2.1.17, 4.2.1.74 | k141_86_45 | -
Acyl-CoA dehydrogenase (hexadecanoyl-CoA) | Nicotinamide adenine dinucleotide + Palmitoyl-CoA (n-C16:0CoA) <=> H+ + Trans-Hexadec-2-enoyl-CoA + Nicotinamide adenine dinucleotide - reduced | cytosol | - | k141_22_284 or k141_76_77 | -
3 hydroxyacyl CoA dehydratase  3 hydroxybutanoyl CoA | S 3 Hydroxybutyryl CoA <=> Crotonoyl-CoA + H2O | cytosol | 4.2.1.150, 4.2.1.17, 4.2.1.55 | k141_86_45 | -
3 hydroxyacyl CoA dehydrogenase | 3-Hydroxy-2-methylpropanoate + Nicotinamide adenine dinucleotide => H+ + S Methylmalonate semialdehyde + Nicotinamide adenine dinucleotide - reduced | cytosol | - | - | -
B-ketoacyl synthetase (n-C14:0) | Acetyl-CoA + 17 H+ + 6 Malonyl CoA + 12 Nicotinamide adenine dinucleotide phosphate - reduced => 6 CO2 + 7 Coenzyme A + 5 H2O + 12 Nicotinamide adenine dinucleotide phosphate + Tetradecanoate (n-C14:0) | cytosol | 2.3.1.41 | (k141_40_413 and k141_40_415 and k141_40_416 and k141_40_417 and k141_40_67) or (k141_102_73 and k141_111_81 and k141_40_413 and k141_40_415 and k141_40_416 and k141_40_417) | -

Genes: k141_97_94, k141_76_77, k141_22_284, k141_86_45, k141_40_413, k141_40_415, k141_40_416, k141_40_417, k141_40_67, k141_102_73, k141_111_81